blankName (saracardoso/Metabolic_Models): Miscellaneous
Organism: Homo sapiens
53 reactions and 68 genes.

1. MAR05407, EC 4.2.1.1
   CO2 + H2O -> carbonate  (extracellular)
   Genes: CA12 or CA2 or CA9 or CA14 or CA6 or CA1 or NAE1 or CA3 or CA4 or CA7 or CA5B or CA5A or CA8 or CA13
   Evidence: PMID 10938543, 11493685, 12713833, 12747791, 14640555, 17259996, 17504134, 17826101, 7011879, 7672338
   KEGG R00132; MetaNetX MNXR100482 Closed in the default model.

2. MAR05409
   carbonate -> H+ + HCO3-  (extracellular) Closed in the default model.

3. MAR03955, EC 4.2.1.1
   CO2 + H2O -> H+ + HCO3-  (cytosol)
   Genes: CA12 or CA2 or CA9 or CA14 or CA6 or CA1 or NAE1 or CA3 or CA4 or CA7 or CA5B or CA5A or CA8 or CA13
   Rhea 10750, 10748; KEGG R10092; MetaNetX MNXR100482 Closed in the default model.

4. MAR08749
   H+ + HCO3- -> carbonate  (cytosol)
   MetaNetX MNXR100483 Closed in the default model.

5. MAR03984, EC 1.11.1.6
   2 H2O2 -> 2 H2O + O2  (peroxisome)
   Genes: CAT or ABTB2
   Evidence: PMID 12054464, 1657986
   Rhea 20310, 20309; KEGG R00009; MetaNetX MNXR96455

6. MAR04201, EC 1.11.1.6, 1.11.1.7
   H2O2 + methanol -> formaldehyde + 2 H2O  (cytosol)
   Genes: PRDX6 or EPX or CAT or PXDN or PXDNL or LPO
   Evidence: PMID 12054464
   Rhea 30692, 30691; KEGG R00602; MetaNetX MNXR103159 Closed in the default model.

7. MAR04202, EC 1.1.1.244
   methanol + NAD+ -> formaldehyde + H+ + NADH  (cytosol)
   Genes: ADHFE1 or ADH6 or PTGR3 or ADH1A or ADH7 or ADH1B or ADH5 or ADH4 or ADH1C
   Rhea 19402, 19401; KEGG R00605; MetaNetX MNXR95708 Closed in the default model.

8. MAR05127
   NH4+ -> H+ + NH3  (cytosol) Closed in the default model.

9. MAR05128
   NH4+ -> H+ + NH3  (extracellular)
   MetaNetX MNXR98786 Closed in the default model.

10. MAR05363, EC 3.6.1.25
   H2O + triphosphate -> H+ + Pi + PPi  (cytosol)
   Evidence: PMID 11278456
   KEGG R00138; MetaNetX MNXR103069

11. MAR05406, EC 4.2.1.1
   CO2 + H2O -> carbonate  (cytosol)
   Genes: CA12 or CA2 or CA9 or CA14 or CA6 or CA1 or NAE1 or CA3 or CA4 or CA7 or CA5B or CA5A or CA8 or CA13
   Evidence: PMID 10938543, 11493685, 12713833, 12747791, 14640555, 17259996, 17504134, 17826101, 7011879, 7672338
   KEGG R00132; MetaNetX MNXR100482 Closed in the default model.

12. MAR07794
   H2O + PPi -> H+ + 2 Pi  (nucleus)
   Genes: LHPP or PPA2 or PRUNE1 or PPA1
   Rhea 24577, 24576; KEGG R00004; MetaNetX MNXR100808 Closed in the default model.

13. MAR08617
   H2O + triphosphate -> H+ + Pi + PPi  (mitochondria)
   KEGG R00138; MetaNetX MNXR103069

14. MAR08750
   H+ + HCO3- -> carbonate  (mitochondria)
   MetaNetX MNXR100483 Closed in the default model.

15. MAR08751, EC 4.2.1.1
   CO2 + H2O -> carbonate  (mitochondria)
   Genes: CA5B or CA5A
   KEGG R00132; MetaNetX MNXR100482 Closed in the default model.

16. MAR08752, EC 1.11.1.7, 1.11.1.8, 1.11.2.2
   H2O2 + methanol -> formaldehyde + 2 H2O  (lysosome)
   Genes: MPO or TPO or PRDX6 or EPX or LPO
   Rhea 30692, 30691; MetaNetX MNXR103159 Closed in the default model.

17. Thioredoxin (Ubiquinone 10) Reductase (NADPH) (MAR01801), EC 1.8.1.9
   H+ + NADPH + ubiquinone -> NADP+ + ubiquinol  (cytosol)
   Genes: TXNRD1
   Evidence: PMID 12435734, 8577704, 8999974
   MetaNetX MNXR104922

18. Thioredoxin (Ubiquinone 10) Reductase (NADH) (MAR01808), EC 1.8.1.9
   H+ + NADH + ubiquinone -> NAD+ + ubiquinol  (cytosol)
   Genes: TXNRD1
   Evidence: PMID 12435734, 8577704, 8999974
   MetaNetX MNXR104923

19. Steroyl Coenzyme A, Hydrogen-Donor:Oxygen Oxidoreductase Polyunsaturated Fatty Acid Biosynthesis (MAR02126), EC 1.14.19.1
   2 ferrocytochrome B5 + 2 H+ + O2 + palmitoyl-CoA -> 2 ferricytochrome B5 + 2 H2O + palmitoleoyl-CoA  (cytosol)
   Genes: SCD or SCD5
   Evidence: PMID 15907797, 17530838, 18286258 Closed in the default model.

20. Steroyl Coenzyme A, Hydrogen-Donor:Oxygen Oxidoreductase Polyunsaturated Fatty Acid Biosynthesis (MAR02128), EC 1.14.19.1
   2 ferrocytochrome B5 + 2 H+ + O2 + stearoyl-CoA -> 2 ferricytochrome B5 + 2 H2O + oleoyl-CoA  (cytosol)
   Genes: SCD or SCD5
   Evidence: PMID 15907797, 17530838, 18286258 Closed in the default model.

21. 2-Amino-4-Hydroxy-6- (Erythro-1, 2, 3-Trihydroxypropyl) Dihydropteridine Triphosphate Phosphohydrolase (Alkaline Optimum) (MAR02186), EC 3.1.3.1
   3 H2O + 6-[(1S,2R)-1,2-dihydroxy-3-triphosphooxypropyl]-7,8-dihydropterin -> dihydroneopterin + 2 H+ + 3 Pi  (extracellular)
   Genes: ALPL
   Evidence: PMID 1730777
   MetaNetX MNXR95665 Closed in the default model.

22. 3, 4-Dihydroxymandelaldehyde:NAD+ Oxidoreductase Tyrosine Metabolism (MAR02188), EC 1.2.1.5
   H2O + NAD+ + 3,4-dihydroxymandelaldehyde -> 2 H+ + NADH + 3,4-dihydroxymandelate  (mitochondria)
   Genes: ALDH3B1 or ALDH3A1 or ALDH3B2 or ALDH1A3
   Evidence: PMID 10424772, 11958479, 3466164
   MetaNetX MNXR94840 Closed in the default model.

23. 3, 4-Dihydroxymandelaldehyde:NADP+ Oxidoreductase Tyrosine Metabolism (MAR02189), EC 1.2.1.5
   H2O + NADP+ + 3,4-dihydroxymandelaldehyde -> 2 H+ + NADPH + 3,4-dihydroxymandelate  (mitochondria)
   Genes: ALDH3B1 or ALDH3A1 or ALDH3B2 or ALDH1A3
   Evidence: PMID 11790142, 12604221
   MetaNetX MNXR94841 Closed in the default model.

24. 3-Methoxy-4-Hydroxyphenylacetaldehyde:NAD+ Oxidoreductase Tyrosine Metabolism (MAR02192), EC 1.2.1.5
   H2O + NAD+ + 3-methoxy-4-hydroxyphenylacetaldehyde -> 2 H+ + NADH + homovanillate  (mitochondria)
   Genes: ALDH3B1 or ALDH3A1 or ALDH3B2 or ALDH1A3
   Evidence: PMID 17379813, 18621017
   MetaNetX MNXR94912 Closed in the default model.

25. 3-Methoxy-4-Hydroxyphenylacetaldehyde:NADP+ Oxidoreductase Tyrosine Metabolism (MAR02195), EC 1.2.1.5
   H2O + NADP+ + 3-methoxy-4-hydroxyphenylacetaldehyde -> 2 H+ + NADPH + homovanillate  (mitochondria)
   Genes: ALDH3B1 or ALDH3A1 or ALDH3B2 or ALDH1A3
   Evidence: PMID 1898068
   MetaNetX MNXR105380 Closed in the default model.

26. 3-Methoxy-4-Hydroxyphenylglycolaldehyde:NAD+ Oxidoreductase Tyrosine Metabolism (MAR02196), EC 1.2.1.5
   H2O + NAD+ + 3-methoxy-4-hydroxyphenylglycolaldehyde -> 2 H+ + NADH + vanillylmandelate  (mitochondria)
   Genes: ALDH3B1 or ALDH3A1 or ALDH3B2 or ALDH1A3
   Evidence: PMID 17379813, 18621017
   MetaNetX MNXR94928 Closed in the default model.

27. 3-Methoxy-4-Hydroxyphenylglycolaldehyde:NADP+ Oxidoreductase Tyrosine Metabolism (MAR02197), EC 1.2.1.5
   H2O + NADP+ + 3-methoxy-4-hydroxyphenylglycolaldehyde -> 2 H+ + NADPH + vanillylmandelate  (mitochondria)
   Genes: ALDH3B1 or ALDH3A1 or ALDH3B2 or ALDH1A3
   Evidence: PMID 17379813, 18621017
   MetaNetX MNXR94929 Closed in the default model.

28. Uroporphyrinogen I Carboxy-Lyase (MAR02198), EC 4.1.1.37
   4 H+ + uroporphyrinogen I <-> 4 CO2 + coproporphyrinogen I  (extracellular)
   Genes: UROD
   Evidence: PMID 17360334
   Rhea 31242, 31239; MetaNetX MNXR105381

29. Sterol O-Acyltransferase (MAR02306), EC 2.3.1.26
   cholesterol + (2E)-hexadecenoyl-CoA -> cholesterol-ester-palmn + CoA  (endoplasmic reticulum)
   Genes: SOAT1 or SOAT2
   Evidence: PMID 2760547, 7822296, 9242919
   MetaNetX MNXR105439 Closed in the default model.

30. Glycerol-3-Phosphate 1-O-Acyltransferase (MAR02308), EC 2.3.1.15
   sn-glycerol-3-phosphate + (2E)-hexadecenoyl-CoA -> 1-acylglycerol-3P-palmn + CoA  (cytosol)
   Genes: GPAT3 or GPAT4
   Evidence: PMID 12573444, 17170135, 17389595 Closed in the default model.

31. D-Galactosyl-N-Acetyl-D-Galactosaminyl- (N-Acetylneuraminyl)-D- Galactosyl-D-Glucosylceramide Galactohydrolase (MAR02341), EC 3.2.1.23
   H2O + GM1 -> galactose + GM2  (extracellular)
   Genes: GLB1
   Evidence: PMID 12133002, 4475632, 5810070
   MetaNetX MNXR105471

32. Acyl-CoA Oxidase (MAR02366), EC 1.3.3.6
   butyryl-CoA + ubiquinone -> crotonyl-CoA + ubiquinol  (mitochondria)
   Genes: ACOX3 or ACOX1
   Evidence: PMID 17603022, 1774065, 3597357, 6240978, 7876265 Closed in the default model.

33. Long-Chain-Acyl Coenzyme A Dehydrogenase (MAR02375), EC 2.3.1.86
   gamma-linolenoyl-CoA + 4 H+ + 2 malonyl-CoA + 2 NADPH + 2 O2 -> 4 CO2 + 2 CoA + dihomo-gamma-linolenoyl-CoA + 2 H2O + 2 NADP+  (endoplasmic reticulum)
   MetaNetX MNXR105476 Closed in the default model.

34. Dihydrolipoyl Dehydrogenase (MAR02529), EC 1.8.1.4
   H+ + H2O2 + thiocyanate <-> H2O + hypothiocyanite  (extracellular)
   Genes: LPO
   Evidence: PMID 11013238, 9665099
   MetaNetX MNXR103471

35. RE0936E (MAR02639)
   H2O + beta-casomorphin -> isoleucine + beta-casomorphin (1-6)  (extracellular)
   Genes: ACE2
   Evidence: PMID 10969042, 11815627
   MetaNetX MNXR103492 Closed in the default model.

36. RE0937E (MAR02641), EC 3.1.6.2
   H2O + neocasomorphin -> isoleucine + neocasomorphin (1-5)  (extracellular)
   Genes: ACE2
   Evidence: PMID 10969042, 11815627
   MetaNetX MNXR103493 Closed in the default model.

37. RE0938E (MAR02643)
   H2O + apelin-13 -> phenylalanine + apelin-(1-12)  (extracellular)
   Genes: ACE2
   Evidence: PMID 10969042, 11384769, 11815627
   MetaNetX MNXR103494 Closed in the default model.

38. Peroxidase (MAR02647), EC 1.11.1.7
   3 H2O2 + 2 Cyanosulfurous Acid Anion -> 6 H+ + 2 H2O + 2 sulfite + 2 Cyanate  (extracellular)
   Genes: LPO
   Evidence: PMID 11013238

39. 2',3'-Cyclic-Nucleotide 3'-Phosphodiesterase (MAR02958), EC 3.1.4.37
   H2O + 2,3-cyclic-UMP -> H+ + 3-UMP  (extracellular)
   Genes: CNP
   Evidence: PMID 12225906
   MetaNetX MNXR94723 Closed in the default model.

40. Chymase (MAR03042), EC 3.4.21.39
   2 H2O + kinetensin -> leucine + phenylalanine + kinetensin 1-7  (extracellular)
   Genes: CMA1
   Evidence: PMID 1800960
   MetaNetX MNXR103643 Closed in the default model.

41. Carboxypeptidase A (MAR03043), EC 3.4.17.1
   H2O + kinetensin -> leucine + kinetensin 1-8  (extracellular)
   Genes: CPA1 or CPA2 or CPA5 or CPA6
   Evidence: PMID 1800960
   MetaNetX MNXR103644 Closed in the default model.

42. Carboxypeptidase A (MAR03045), EC 3.4.17.1
   H2O + neuromedin N -> leucine + neuromedin N(1-4)  (extracellular)
   Genes: CPA1 or CPA2 or CPA5 or CPA6
   Evidence: PMID 1309362
   MetaNetX MNXR103646 Closed in the default model.

43. Peptidyl-Dipeptidase A (MAR03127), EC 3.4.15.1
   H2O + N-acetyl-seryl-aspartyl-lysyl-proline -> N-acetyl-seryl-aspartate + lysyl-proline  (extracellular)
   Genes: ACE2 or ACE
   Evidence: PMID 11244003
   MetaNetX MNXR103678 Closed in the default model.

44. Peroxidase (MAR03140), EC 1.11.1.7
   chloride + H+ + H2O2 <-> H2O + hypochlorite  (extracellular)
   Genes: LPO
   Evidence: PMID 10753880
   MetaNetX MNXR103687

45. Peroxidase (MAR03147), EC 1.11.1.7
   H+ + nitrite + hypochlorite <-> H2O + nitryl-chloride  (extracellular)
   Genes: LPO
   Evidence: PMID 9450756
   MetaNetX MNXR103688

46. Beta-Glucuronidase (MAR03162), EC 3.2.1.31
   H2O + gamma-CEHC-glucuronide <-> H+ + glucuronate + gamma-carboxyethyl-hydroxychroman  (extracellular)
   Genes: KL
   Evidence: PMID 10191290
   MetaNetX MNXR103697

47. Beta-Glucuronidase (MAR03826), EC 3.2.1.31
   H2O + alpha-CEHC-glucuronide -> H+ + glucuronate + 3-carboxy-alpha-chromanol  (extracellular)
   Genes: KL
   Evidence: PMID 10191290, 10690708, 11087858, 11818531
   MetaNetX MNXR103888 Closed in the default model.

48. P-Cresol Sulfate Formation from P-Cresol (MAR10460)
   PAPS + P-Cresol -> PAP + P-Cresol Sulfate  (cytosol)
   Genes: SULT1A1
   Evidence: PMID 19667173, 22306194 Closed in the default model.

49. Oxaloacetate Decarboxylase (MAR11430)
   H+ + OAA -> CO2 + pyruvate  (cytosol)
   Rhea 15642, 15641; MetaNetX MNXR102097 Closed in the default model.

50. Transport of De-Fuc Form of Pa6, Lysosomal (MAR12126)
   de-Fuc form of PA6 (wo peptide linkage) [cytosol] <-> de-Fuc form of PA6 (wo peptide linkage) [lysosome]

51. 2-Deoxyuridine 5-Diphosphate:Oxidized-Thioredoxin 2-Oxidoreductase (MAR02352), EC 1.17.4.1
   dADP + H2O + oxidized thioredoxin -> ADP + thioredoxin  (mitochondria)
   Genes: (RRM2B and TXN2 and RRM1 and RRM2) or (RRM2B and TXN and RRM1 and RRM2)
   Evidence: PMID 5553404, 5671058

52. NADPH:Oxidized-Thioredoxin Oxidoreductase (MAR02358), EC 1.8.1.9
   NADP+ + thioredoxin -> H+ + NADPH + oxidized thioredoxin  (mitochondria)
   Genes: TXNRD2 or TXNRD1
   Evidence: PMID 5553404, 5671058

53. 2-Deoxyuridine 5-Diphosphate:Oxidized-Thioredoxin 2-Oxidoreductase (MAR02357), EC 1.17.4.1
   dGDP + H2O + oxidized thioredoxin -> GDP + thioredoxin  (mitochondria)
   Genes: (RRM2B and TXN2 and RRM1 and RRM2) or (RRM2B and TXN and RRM1 and RRM2)
   Evidence: PMID 5553404, 5671058